Pentose and glucuronate interconversions in Pseudomonas aeruginosa NCGM2.S1
Subsystem of AGORA 1.03 Pseudomonas aeruginosa NCGM2.S1, a genome-scale metabolic model of Pseudomonas aeruginosa NCGM2.S1. It holds 4 reactions and 6 genes.

1. 2,5-dioxopentanoate:NADP+ 5-oxidoreductase (25DOPOX)
   2,5-Dioxopentanoate + Water + Nicotinamide adenine dinucleotide phosphate ⇌ 2-Oxoglutarate + 2 proton + Nicotinamide adenine dinucleotide phosphate - reduced  (cytosol)
   Genes: 1089456.5.peg.2116 or 1089456.5.peg.3177

2. arabinose-5-phosphate isomerase (A5PISO), EC 5.3.1.13
   D-ribulose 5-phosphate(2-) ⇌ D-Arabinose 5-phosphate  (cytosol)
   Genes: 1089456.5.peg.1137

3. L-ribulose-5-phosphate 3-epimerase (RB5PE)
   L-Ribulose 5-phosphate ⇌ L-Xylulose 5-phosphate  (cytosol)
   Genes: 1089456.5.peg.5556

4. UDPglucoseNAD+ oxidoreductase (UDPGDr)
   Water + 2 Nicotinamide adenine dinucleotide + UDPglucose ⇌ 3 proton + 2 Nicotinamide adenine dinucleotide - reduced + UDP-D-glucuronate  (cytosol)
   Genes: 1089456.5.peg.2975 or 1089456.5.peg.4665

Genes: 1089456.5.peg.2116, 1089456.5.peg.3177, 1089456.5.peg.1137, 1089456.5.peg.5556, 1089456.5.peg.2975, 1089456.5.peg.4665